test (arendma/Crekapp): Transport, Golgi
Organism: an organism or community that the file does not name
14 reactions and 1 gene.

1. proton transport, Golgi (Htg)
   H+ [Golgi Apparatus] → H+ [cytosol]

2. udp intracellular transport, golgi (UDPtg)
   H+ [cytosol] + UDP [cytosol] → UDP [Golgi Apparatus]

3. proton transport, Golgi (reversible) (Htg_REV)
   H+ [cytosol] → H+ [Golgi Apparatus]

4. udp intracellular transport, golgi (reversible) (UDPtg_REV)
   UDP [Golgi Apparatus] → H+ [cytosol] + UDP [cytosol]

5. protein-linked hydroxyproline transport (Golgi) (4HPROtg)
   trans-4-Hydroxy-L-proline (protein-linked) [cytosol] → trans-4-Hydroxy-L-proline (protein-linked) [Golgi Apparatus]

6. protein-linked hydroxyproline transport (Golgi) (reversible) (4HPROtg_REV)
   trans-4-Hydroxy-L-proline (protein-linked) [Golgi Apparatus] → trans-4-Hydroxy-L-proline (protein-linked) [cytosol]

7. S-Adenosylhomocysteine transport, Golgi (AHCYStg)
   S-Adenosyl-L-homocysteine [cytosol] → S-Adenosyl-L-homocysteine [Golgi Apparatus]

8. S-Adenosylhomocysteine transport, Golgi (reversible) (AHCYStg_REV)
   S-Adenosyl-L-homocysteine [Golgi Apparatus] → S-Adenosyl-L-homocysteine [cytosol]

9. S-Adenosyl-L-methionine transport (Golgi) (AMETtg)
   S-Adenosyl-L-methionine [cytosol] → S-Adenosyl-L-methionine [Golgi Apparatus]

10. S-Adenosyl-L-methionine transport (Golgi) (reversible) (AMETtg_REV)
   S-Adenosyl-L-methionine [Golgi Apparatus] → S-Adenosyl-L-methionine [cytosol]

11. UDP-arabinose transport (Golgi) (UDPARAtg)
   UDP-L-arabinose [cytosol] → UDP-L-arabinose [Golgi Apparatus]

12. UDP-arabinose transport (Golgi) (reversible) (UDPARAtg_REV)
   UDP-L-arabinose [Golgi Apparatus] → UDP-L-arabinose [cytosol]

13. UDP-galactose transporter, Golgi (UDPGALtg)
   UDP-galactose [cytosol] → UDP-galactose [Golgi Apparatus]
   Genes: A0A2K3CNI4

14. UDP-galactose transporter, Golgi (reversible) (UDPGALtg_REV)
   UDP-galactose [Golgi Apparatus] → UDP-galactose [cytosol]
   Genes: A0A2K3CNI4